No description (dengxiao01/model_contorl): genome-scale metabolic model of Danio rerio
File rhea_DANRE.COBRA-sbml3.xml in the GitHub repository dengxiao01/model_contorl.
Description: No description
Organism: Danio rerio (Zebrafish) (Brachydanio rerio) (Strain: Tuebingen)
Lineage: Eukaryota, Metazoa, Chordata, Craniata, Vertebrata, Euteleostomi, Actinopterygii, Neopterygii, Teleostei, Ostariophysi, Cypriniformes, Danionidae, Danioninae, Danio

The model has 712 reactions, 1130 metabolites and 566 genes. Metabolites by compartment: generic compartment 1 1101, generic compartment 2 29.
The model file names no subsystems; reactions are grouped by the subsystem or pathway that their identifiers have in BiGG, VMH, KEGG or MetaCyc, so a group may be only a fragment of its pathway.

Subsystems (reactions, genes):
- Reactions with no subsystem: 512, 400
- Transport: 16, 8
- Nucleotide Salvage Pathway: 11, 22
- Fatty acid oxidation: 9, 4
- Arginine and proline metabolism: 8, 8
- Tryptophan metabolism: 7, 9
- Transport, extracellular: 6, 7
- Glycerophospholipid metabolism: 6, 6
- Glycolysis / Gluconeogenesis: 5, 9
- Membrane Lipid Metabolism: 5, 1
- Alternate Carbon Metabolism: 4, 4
- Purine metabolism: 4, 4
- Cofactor and Prosthetic Group Biosynthesis: 4, 6
- Inositol phosphate metabolism: 4, 2
- EICOSANOID METABOLISM: 3, 4
- monoacylglycerol metabolism (yeast): 3, 2
- Steroid Metabolism: 3, 3
- Histidine metabolism: 3, 3
- Purine and Pyrimidine Biosynthesis: 3, 6
- Alanine and Aspartate Metabolism: 3, 3
- Carnitine shuttle: 3, 1
- Urea cycle/amino group metabolism: 2, 2
- Glyoxylate and dicarboxylate metabolism: 2, 2
- Amino Acid Metabolism: 2, 2
- ANDROGEN AND ESTROGEN SYNTHESIS AND METABOLISM: 2, 1
- Pentose and glucuronate interconversions: 2, 2
- Amino acid metabolism: Alanine, Aspartate and Glutamate metabolism: 2, 1
- NADH repair: 2, 2
- Steroid hormone biosynthesis: 2, 1
- Alanine, aspartate and glutamate metabolism: 2, 1
- phosphatidate biosynthesis (yeast): 2, 3
- Methionine and cysteine metabolism: 2, 2
- Fructose and mannose metabolism: 2, 5
- Cholesterol metabolism: 2, 1
- superpathway of phospholipid biosynthesis II (plants): 2, 1
- NAD Metabolism: 2, 2
- Intracellular demand: 2, 1
- Glycine, serine and threonine metabolism: 2, 2
- Citric Acid Cycle: 2, 2
- ROS Detoxification: 2, 2
- Glyoxylate Metabolism: 1, 1
- Glutathione metabolism: 1, 1
- Nitrogen metabolism: 1, 1
- Methylglyoxal Metabolism: 1, 2
- Arachidonic acid metabolism: 1, 3
- Transport, chloroplast: 1, 2
- Sphingolipid metabolism: 1, 1
- Lysine metabolism: 1, 2
- Sulfur metabolism: 1, 1
- 8-oxo-(d)GTP detoxification II: 1, 1
- NADPH repair (prokaryotes): 1, 1
- NADPH repair (eukaryotes): 1, 1
- superpathway of fucose and rhamnose degradation: 1, 1
- superpathway of glycosphingolipids biosynthesis: 1, 2
- thyroid hormone metabolism II (via conjugation and/or degradation): 1, 1
- hydroxylated fatty acid biosynthesis (plants): 1, 1
- icosapentaenoate biosynthesis V (8-desaturase, lower eukaryotes): 1, 1
- phospholipid remodeling (phosphatidylethanolamine, yeast): 1, 1
- palmitoleate biosynthesis III (cyanobacteria): 1, 1
- sciadonate biosynthesis: 1, 1
- unsaturated, even numbered fatty acid beta-oxidation: 1, 1
- Terpenoid backbone biosynthesis: 1, 1
- Oxidative Phosphorylation: 1, 1
- Selenoamino acid metabolism: 1, 2
- Purine catabolism: 1, 1
- Pentose phosphate pathway: 1, 1
- oleate beta-oxidation (thioesterase-dependent, yeast): 1, 1
- Biomass and maintenance functions: 1, 24
- Sterol Biosynthesis: 1, 1
- Methane metabolism: 1, 3
- Metabolism of other amino acids: Glutathione metabolism: 1, 2
- 11-oxyandrogens biosynthesis: 1, 1
- Transport, Peroxisomal: 1, 1
- VITAMIN A METABOLISM: 1, 2
- Aminosugar metabolism: 1, 1
- Glycerolipid metabolism: 1, 1
- Lysine degradation: 1, 1
- Biosynthesis of unsaturated fatty acids: 1, 1
- Propanoate metabolism: 1, 1
- Valine, leucine, and isoleucine metabolism: 1, 1
- Fatty Acid Metabolism: 1, 1
- Fatty acid activation: 1, 1
- phospholipid remodeling (phosphatidylcholine, yeast): 1, 1
- Alanine and aspartate metabolism;Glycine, serine and threonine metabolism: 1, 1
- Riboflavin metabolism: 1, 1
- Retinol metabolism: 1, 1
- Tyrosine metabolism: 1, 1
- Nicotinate and nicotinamide metabolism: 1, 1
- Butanoate metabolism: 1, 1
- Bile Acid Biosynthesis: 1, 1
- Cysteine Metabolism: 1, 1
- Pyrimidine catabolism: 1, 1